Microbial metabolism in diverse environments - Pedobacter steynii (part 2 of 2)
KEGG pathway psty01120
Organism: Pedobacter steynii (Prokaryotes > Bacteria > Bacteroidota > Pedobacter)
Projected from a reference pathway through KEGG orthologs, so not all of it need apply to this organism.

Further reactions:
- 2-Oxoglutarate <=> Succinyl-CoA. 2-Oxoglutarate + CoA + NAD+ <=> Succinyl-CoA + CO2 + NADH + H+ (R08549, EC 1.2.1.105). Catalysed by 2-oxoglutarate dehydrogenase E1 component: BFS30_07615; dihydrolipoyl dehydrogenase: BFS30_07640, BFS30_16640; 2-oxoglutarate dehydrogenase E2 component (dihydrolipoamide succinyltransferase): BFS30_07620, BFS30_26545.
- L-Glutamate <=> L-Glutamyl-tRNA(Glu). tRNA(Glu) + L-Glutamate + ATP <=> L-Glutamyl-tRNA(Glu) + Diphosphate + AMP (R05578, EC 6.1.1.17). Catalysed by glutamyl-tRNA synthetase: BFS30_05515.
- L-Glutamyl-tRNA(Glu) <=> (S)-4-Amino-5-oxopentanoate. L-Glutamyl-tRNA(Glu) + NADPH + H+ <=> (S)-4-Amino-5-oxopentanoate + tRNA(Glu) + NADP+ (R04109, EC 1.2.1.70). Catalysed by glutamyl-tRNA reductase: BFS30_09055.
- (S)-4-Amino-5-oxopentanoate <=> 5-Aminolevulinate. 5-Aminolevulinate <=> (S)-4-Amino-5-oxopentanoate (R02272, EC 5.4.3.8). Catalysed by glutamate-1-semialdehyde 2,1-aminomutase: BFS30_09070.
- 5-Aminolevulinate <=> Porphobilinogen. 2 5-Aminolevulinate <=> Porphobilinogen + 2 H2O (R00036, EC 4.2.1.24). Catalysed by porphobilinogen synthase: BFS30_09065.
- Porphobilinogen <=> Hydroxymethylbilane. 4 Porphobilinogen + H2O <=> Hydroxymethylbilane + 4 Ammonia (R00084, EC 2.5.1.61). Catalysed by hydroxymethylbilane synthase: BFS30_09060.
- Hydroxymethylbilane <=> Uroporphyrinogen III. Hydroxymethylbilane <=> Uroporphyrinogen III + H2O (R03165, EC 4.2.1.75). Catalysed by uroporphyrinogen-III synthase: BFS30_11730.
- Uroporphyrinogen III <=> Precorrin 2. 2 S-Adenosyl-L-methionine + Uroporphyrinogen III <=> 2 S-Adenosyl-L-homocysteine + Precorrin 2 (R03194, EC 2.1.1.107). Catalysed by uroporphyrin-III C-methyltransferase: BFS30_07475, BFS30_16000, BFS30_21910.
- 3-Phospho-D-glycerate <=> 3-Phosphonooxypyruvate. 3-Phospho-D-glycerate + NAD+ <=> 3-Phosphonooxypyruvate + NADH + H+ (R01513, EC 1.1.1.95). Catalysed by D-3-phosphoglycerate dehydrogenase / 2-oxoglutarate reductase: BFS30_07240, BFS30_11295, BFS30_26615.
- D-Glyceraldehyde 3-phosphate <=> 3-Phospho-D-glycerate. D-Glyceraldehyde 3-phosphate + NADP+ + H2O <=> 3-Phospho-D-glycerate + NADPH + H+ (R01058, EC 1.2.1.9). Catalysed by glyceraldehyde-3-phosphate dehydrogenase (NADP+): BFS30_22905.
- D-Ribose 5-phosphate <=> 5-Phospho-alpha-D-ribose 1-diphosphate. ATP + D-Ribose 5-phosphate <=> AMP + 5-Phospho-alpha-D-ribose 1-diphosphate (R01049, EC 2.7.6.1). Catalysed by ribose-phosphate pyrophosphokinase: BFS30_12520, BFS30_19590.
- L-Serine <=> O-Acetyl-L-serine. L-Serine + Acetyl-CoA <=> O-Acetyl-L-serine + CoA (R00586, EC 2.3.1.30). Catalysed by serine O-acetyltransferase: BFS30_00130.
- Hydrogen sulfide + O-Acetyl-L-serine <=> Acetate + L-Cysteine. O-Acetyl-L-serine + Hydrogen sulfide <=> L-Cysteine + Acetate (R00897, EC 2.5.1.47). Catalysed by cysteine synthase: BFS30_18580.
- L-Serine <=> 5,10-Methylenetetrahydromethanopterin. L-Serine + 5,6,7,8-Tetrahydromethanopterin <=> 5,10-Methylenetetrahydromethanopterin + Glycine + H2O (R09099, EC 2.1.2.1). Catalysed by glycine hydroxymethyltransferase: glyA.
- 2-Phospho-D-glycerate <=> 3-Phospho-D-glycerate (R01518, EC 5.4.2.12). Catalysed by 2,3-bisphosphoglycerate-independent phosphoglycerate mutase: BFS30_04240.
- alpha-D-Glucose 6-phosphate <=> beta-D-Fructose 6-phosphate (R02740, EC 5.3.1.9). Catalysed by glucose-6-phosphate isomerase: BFS30_11395.
- Homogentisate <=> 4-Maleylacetoacetate. Homogentisate + Oxygen <=> 4-Maleylacetoacetate (R02519, EC 1.13.11.5). Catalysed by homogentisate 1,2-dioxygenase: BFS30_10355.
- 4-Hydroxybenzoate <=> Phenol. 4-Hydroxybenzoate <=> Phenol + CO2 (R01238, EC 4.1.1.61). Catalysed by flavin prenyltransferase: BFS30_17575.
- S-(Hydroxymethyl)glutathione <=> S-Formylglutathione. S-(Hydroxymethyl)glutathione + NAD+ <=> S-Formylglutathione + NADH + H+ (R06983, EC 1.1.1.284). Catalysed by S-(hydroxymethyl)glutathione dehydrogenase / alcohol dehydrogenase: BFS30_22320.
- Coenzyme F420 <=> Coenzyme F420-3. ATP + Coenzyme F420 + L-Glutamate <=> ADP + Coenzyme F420-3 + Orthophosphate (R09401, EC 6.3.2.32). Catalysed by gamma-F420-2:alpha-L-glutamate ligase: BFS30_01295.
- D-Gluconic acid <=> 6-Phospho-D-gluconate. ATP + D-Gluconic acid <=> ADP + 6-Phospho-D-gluconate (R01737, EC 2.7.1.12). Catalysed by gluconokinase: BFS30_04675.
- 2-Dehydro-3-deoxy-D-gluconate <=> (4S)-4,6-Dihydroxy-2,5-dioxohexanoate. 2-Dehydro-3-deoxy-D-gluconate + NAD+ <=> (4S)-4,6-Dihydroxy-2,5-dioxohexanoate + NADH + H+ (R01542, EC 1.1.1.127). Catalysed by 2-dehydro-3-deoxy-D-gluconate 5-dehydrogenase: BFS30_17540.
- L-Aspartate 4-semialdehyde <=> (2S,4S)-4-Hydroxy-2,3,4,5-tetrahydrodipicolinate. L-Aspartate 4-semialdehyde + Pyruvate <=> (2S,4S)-4-Hydroxy-2,3,4,5-tetrahydrodipicolinate + H2O (R10147, EC 4.3.3.7). Catalysed by 4-hydroxy-tetrahydrodipicolinate synthase: BFS30_10050.
- 3-Hydroxypimeloyl-CoA <=> 3-Oxopimeloyl-CoA. 3-Hydroxypimeloyl-CoA + NAD+ <=> 3-Oxopimeloyl-CoA + NADH + H+ (R05305, EC 1.1.1.35). Catalysed by 3-hydroxyacyl-CoA dehydrogenase: BFS30_07570.
- 3-Oxopimeloyl-CoA <=> Glutaryl-CoA. 3-Oxopimeloyl-CoA + CoA <=> Glutaryl-CoA + Acetyl-CoA (R05586, EC 2.3.1.16). Catalysed by acetyl-CoA acyltransferase: BFS30_07575.
- Ammonia <=> L-Glutamine. ATP + L-Glutamate + Ammonia <=> ADP + Orthophosphate + L-Glutamine (R00253, EC 6.3.1.2). Catalysed by glutamine synthetase: BFS30_01850, BFS30_16710.
- 3'-Phosphoadenylyl sulfate <=> Adenylyl sulfate. 3'-Phosphoadenylyl sulfate + H2O <=> Adenylyl sulfate + Orthophosphate (R00508, EC 3.1.3.7). Catalysed by 3'(2'), 5'-bisphosphate nucleotidase: BFS30_22055; bifunctional oligoribonuclease and PAP phosphatase NrnA: BFS30_12335.
- O-Succinyl-L-homoserine + Hydrogen sulfide <=> L-Homocysteine + Succinate (R01288, EC 2.5.1.48). Catalysed by cystathionine gamma-synthase: BFS30_26525.
- UDP-glucose <=> UDP-glucuronate. UDP-glucose + H2O + 2 NAD+ <=> UDP-glucuronate + 2 NADH + 2 H+ (R00286, EC 1.1.1.22). Catalysed by UDPglucose 6-dehydrogenase: BFS30_08225, BFS30_09825.
- Ethanol <=> Acetaldehyde. Ethanol + NADP+ <=> Acetaldehyde + NADPH + H+ (R00746, EC 1.1.1.2). Catalysed by alcohol dehydrogenase (NADP+): BFS30_22220.
- Ethanol <=> Acetaldehyde. Ethanol + NAD+ <=> Acetaldehyde + NADH + H+ (R00754, EC 1.1.1.1). Catalysed by S-(hydroxymethyl)glutathione dehydrogenase / alcohol dehydrogenase: BFS30_22320.
- D-Fructose 1-phosphate <=> Glycerone phosphate. D-Fructose 1-phosphate <=> Glycerone phosphate + D-Glyceraldehyde (R02568, EC 4.1.2.13). Catalysed by fructose-bisphosphate aldolase, class II: BFS30_02410.
- D-Glucose 1-phosphate <=> alpha-D-Glucose. D-Glucose 1-phosphate + H2O <=> alpha-D-Glucose + Orthophosphate (R00947, EC 3.1.3.10). Catalysed by glucose-1-phosphatase: BFS30_01630.
- alpha-D-Glucose <=> beta-D-Glucose (R01602, EC 5.1.3.3). Catalysed by aldose 1-epimerase: BFS30_03710, BFS30_21010, BFS30_23850.
- D-Glucono-1,5-lactone <=> D-Gluconic acid. D-Glucono-1,5-lactone + H2O <=> D-Gluconic acid (R01519, EC 3.1.1.17). Catalysed by gluconolactonase: BFS30_17965.
- beta-D-Glucose <=> beta-D-Glucose 6-phosphate. Polyphosphate + beta-D-Glucose <=> Polyphosphate + beta-D-Glucose 6-phosphate (R02187, EC 2.7.1.63). Catalysed by polyphosphate glucokinase: BFS30_00505.
- alpha-D-Glucose <=> alpha-D-Glucose 6-phosphate. Polyphosphate + alpha-D-Glucose <=> Polyphosphate + alpha-D-Glucose 6-phosphate (R02189, EC 2.7.1.63). Catalysed by polyphosphate glucokinase: BFS30_00505.
- D-Glucose 1-phosphate <=> alpha-D-Glucose 6-phosphate (R00959, EC 5.4.2.2). Catalysed by phosphoglucomutase: BFS30_20325.
- Butanoyl-CoA <=> Crotonoyl-CoA. Butanoyl-CoA + NAD+ <=> Crotonoyl-CoA + NADH + H+ (R01171, EC 1.3.1.44). Catalysed by enoyl-[acyl-carrier protein] reductase / trans-2-enoyl-CoA reductase (NAD+): BFS30_01125.
- myo-Inositol <=> 2,4,6/3,5-Pentahydroxycyclohexanone. myo-Inositol + NAD+ <=> 2,4,6/3,5-Pentahydroxycyclohexanone + NADH + H+ (R01183, EC 1.1.1.18). Catalysed by myo-inositol 2-dehydrogenase / D-chiro-inositol 1-dehydrogenase: BFS30_14510.
- Benzoyl phosphate <=> Benzoate. Benzoyl phosphate + H2O <=> Benzoate + Orthophosphate (R01421, EC 3.6.1.7). Catalysed by acylphosphatase: BFS30_07055.
- D-Glucuronate <=> D-Fructuronate (R01482, EC 5.3.1.12). Catalysed by glucuronate isomerase: BFS30_22885.
- Pyridoxamine <=> Pyridoxal. Pyridoxamine + H2O + Oxygen <=> Pyridoxal + Ammonia + Hydrogen peroxide (R01710, EC 1.4.3.5). Catalysed by pyridoxamine 5'-phosphate oxidase: BFS30_26420.
- Pyridoxine <=> Pyridoxal. Pyridoxine + Oxygen <=> Pyridoxal + Hydrogen peroxide (R01711, EC 1.4.3.5). Catalysed by pyridoxamine 5'-phosphate oxidase: BFS30_26420.
- L-Homoserine <=> O-Phospho-L-homoserine. ATP + L-Homoserine <=> ADP + O-Phospho-L-homoserine (R01771, EC 2.7.1.39). Catalysed by homoserine kinase: BFS30_07285.
- O-Phospho-L-homoserine <=> L-Threonine. O-Phospho-L-homoserine + H2O <=> L-Threonine + Orthophosphate (R01466, EC 4.2.3.1). Catalysed by threonine synthase: BFS30_07290.
- L-Threonine <=> Glycine. L-Threonine <=> Glycine + Acetaldehyde (R00751, EC 4.1.2.48). Catalysed by threonine aldolase: BFS30_10305.
- L-Homoserine <=> L-Aspartate 4-semialdehyde. L-Homoserine + NAD+ <=> L-Aspartate 4-semialdehyde + NADH + H+ (R01773, EC 1.1.1.3). Catalysed by homoserine dehydrogenase: BFS30_26540; bifunctional aspartokinase / homoserine dehydrogenase 1: BFS30_07280.
- L-Homoserine <=> L-Aspartate 4-semialdehyde. L-Homoserine + NADP+ <=> L-Aspartate 4-semialdehyde + NADPH + H+ (R01775, EC 1.1.1.3). Catalysed by homoserine dehydrogenase: BFS30_26540; bifunctional aspartokinase / homoserine dehydrogenase 1: BFS30_07280.
- L-Homoserine <=> O-Succinyl-L-homoserine. Succinyl-CoA + L-Homoserine <=> CoA + O-Succinyl-L-homoserine (R01777, EC 2.3.1.46). Catalysed by homoserine O-acetyltransferase/O-succinyltransferase: BFS30_26535.
- Pectate <=> 4-(4-Deoxy-alpha-D-gluc-4-enuronosyl)-D-galacturonate. Pectate <=> 4-(4-Deoxy-alpha-D-gluc-4-enuronosyl)-D-galacturonate + Pectate (R02361, EC 4.2.2.2). Catalysed by pectate lyase: BFS30_01275.
- L-Rhamnose <=> L-Rhamnulose (R02437, EC 5.3.1.14). Catalysed by L-rhamnose isomerase / sugar isomerase: BFS30_22020.
- epsilon-Caprolactone <=> 6-Hydroxyhexanoic acid. epsilon-Caprolactone + H2O <=> 6-Hydroxyhexanoic acid (R03751, EC 3.1.1.17). Catalysed by gluconolactonase: BFS30_17965.
- LL-2,6-Diaminoheptanedioate <=> meso-2,6-Diaminoheptanedioate (R02735, EC 5.1.1.7). Catalysed by diaminopimelate epimerase: BFS30_10975.
- meso-2,6-Diaminoheptanedioate <=> L-Lysine. meso-2,6-Diaminoheptanedioate <=> L-Lysine + CO2 (R00451, EC 4.1.1.20). Catalysed by diaminopimelate decarboxylase: BFS30_20335.
- D-Allose 6-phosphate <=> D-Allulose 6-phosphate (R09030, EC 5.3.1.6). Catalysed by ribose 5-phosphate isomerase B: BFS30_07190, BFS30_19400.
- 3-Hydroxy-3-(4-methylpent-3-en-1-yl)glutaryl-CoA <=> 7-Methyl-3-oxo-6-octenoyl-CoA. 3-Hydroxy-3-(4-methylpent-3-en-1-yl)glutaryl-CoA <=> 7-Methyl-3-oxo-6-octenoyl-CoA + Acetate (R08090, EC 4.1.3.4). Catalysed by hydroxymethylglutaryl-CoA lyase: BFS30_02395.
- 7-Methyl-3-oxo-6-octenoyl-CoA <=> 5-Methylhex-4-enoyl-CoA + Acetyl-CoA. 7-Methyl-3-oxo-6-octenoyl-CoA + CoA <=> 5-Methylhex-4-enoyl-CoA + Acetyl-CoA (R08091, EC 2.3.1.16). Catalysed by acetyl-CoA acyltransferase: BFS30_07575.
- 5-Methyl-3-oxo-4-hexenoyl-CoA <=> 3-Methylcrotonyl-CoA. 5-Methyl-3-oxo-4-hexenoyl-CoA + CoA <=> 3-Methylcrotonyl-CoA + Acetyl-CoA (R08095, EC 2.3.1.16). Catalysed by acetyl-CoA acyltransferase: BFS30_07575.
- O-Phospho-L-serine <=> 3-Phosphonooxypyruvate. O-Phospho-L-serine + 2-Oxoglutarate <=> 3-Phosphonooxypyruvate + L-Glutamate (R04173, EC 2.6.1.52). Catalysed by phosphoserine aminotransferase: BFS30_04340, BFS30_26620.
- 2,3,4,5-Tetrahydrodipicolinate <=> (2S,4S)-4-Hydroxy-2,3,4,5-tetrahydrodipicolinate. 2,3,4,5-Tetrahydrodipicolinate + NAD+ + H2O <=> (2S,4S)-4-Hydroxy-2,3,4,5-tetrahydrodipicolinate + NADH + H+ (R04198, EC 1.17.1.8). Catalysed by 4-hydroxy-tetrahydrodipicolinate reductase: BFS30_08560.
- 2,3,4,5-Tetrahydrodipicolinate <=> (2S,4S)-4-Hydroxy-2,3,4,5-tetrahydrodipicolinate. 2,3,4,5-Tetrahydrodipicolinate + NADP+ + H2O <=> (2S,4S)-4-Hydroxy-2,3,4,5-tetrahydrodipicolinate + NADPH + H+ (R04199, EC 1.17.1.8). Catalysed by 4-hydroxy-tetrahydrodipicolinate reductase: BFS30_08560.
- Protoanemonin <=> cis-Acetylacrylate. Protoanemonin + H2O <=> cis-Acetylacrylate (R05510, EC 3.1.1.45). Catalysed by carboxymethylenebutenolidase: BFS30_23595.
- 2,3,4,5-Tetrahydrodipicolinate <=> N-Succinyl-2-L-amino-6-oxoheptanedioate. Succinyl-CoA + 2,3,4,5-Tetrahydrodipicolinate + H2O <=> CoA + N-Succinyl-2-L-amino-6-oxoheptanedioate (R04365, EC 2.3.1.117). Catalysed by 2,3,4,5-tetrahydropyridine-2,6-dicarboxylate N-succinyltransferase: BFS30_13805.
- N-Succinyl-LL-2,6-diaminoheptanedioate <=> N-Succinyl-2-L-amino-6-oxoheptanedioate. N-Succinyl-LL-2,6-diaminoheptanedioate + 2-Oxoglutarate <=> N-Succinyl-2-L-amino-6-oxoheptanedioate + L-Glutamate (R04475, EC 2.6.1.17). Catalysed by acetylornithine/N-succinyldiaminopimelate aminotransferase: BFS30_05760.
- cis-4-Carboxymethylenebut-2-en-4-olide <=> 2-Maleylacetate. cis-4-Carboxymethylenebut-2-en-4-olide + H2O <=> 2-Maleylacetate (R03893, EC 3.1.1.45). Catalysed by carboxymethylenebutenolidase: BFS30_23595.
- 1,2-Dichloroethane <=> 2-Chloroethanol. 1,2-Dichloroethane + H2O <=> 2-Chloroethanol + Hydrochloric acid (R05284, EC 3.8.1.5). Catalysed by haloalkane dehalogenase: BFS30_21575.
- Chloroacetaldehyde <=> Chloroacetic acid. Chloroacetaldehyde + NAD+ + H2O <=> Chloroacetic acid + NADH + H+ (R05286, EC 1.2.1.3). Catalysed by aldehyde dehydrogenase (NAD+): BFS30_05410.
- trans-1,3-Dichloropropene <=> trans-3-Chloro-2-propene-1-ol. trans-1,3-Dichloropropene + H2O <=> trans-3-Chloro-2-propene-1-ol + Hydrochloric acid (R05367, EC 3.8.1.5). Catalysed by haloalkane dehalogenase: BFS30_21575.
- trans-3-Chloro-2-propene-1-ol <=> trans-3-Chloroallyl aldehyde. trans-3-Chloro-2-propene-1-ol + NAD+ <=> trans-3-Chloroallyl aldehyde + NADH + H+ (R05233, EC 1.1.1.1). Catalysed by S-(hydroxymethyl)glutathione dehydrogenase / alcohol dehydrogenase: BFS30_22320.
- trans-3-Chloroallyl aldehyde <=> trans-3-Chloroacrylic acid. trans-3-Chloroallyl aldehyde + H2O <=> trans-3-Chloroacrylic acid + 2 H+ (R05237, EC 1.2.1.3). Catalysed by aldehyde dehydrogenase (NAD+): BFS30_05410.
- cis-1,3-Dichloropropene <=> cis-3-Chloro-2-propene-1-ol. cis-1,3-Dichloropropene + H2O <=> cis-3-Chloro-2-propene-1-ol + Hydrochloric acid (R05368, EC 3.8.1.5). Catalysed by haloalkane dehalogenase: BFS30_21575.
- cis-3-Chloro-2-propene-1-ol <=> cis-3-Chloroallyl aldehyde. cis-3-Chloro-2-propene-1-ol + NAD+ <=> cis-3-Chloroallyl aldehyde + NADH + H+ (R05234, EC 1.1.1.1). Catalysed by S-(hydroxymethyl)glutathione dehydrogenase / alcohol dehydrogenase: BFS30_22320.
- cis-3-Chloroallyl aldehyde <=> cis-3-Chloroacrylic acid. cis-3-Chloroallyl aldehyde + H2O <=> cis-3-Chloroacrylic acid + 2 H+ (R05238, EC 1.2.1.3). Catalysed by aldehyde dehydrogenase (NAD+): BFS30_05410.
- 1,3,4,6-Tetrachloro-1,4-cyclohexadiene <=> 2,4,5-Trichloro-2,5-cyclohexadiene-1-ol. 1,3,4,6-Tetrachloro-1,4-cyclohexadiene + H2O <=> 2,4,5-Trichloro-2,5-cyclohexadiene-1-ol + Hydrochloric acid (R05369, EC 3.8.1.5). Catalysed by haloalkane dehalogenase: BFS30_21575.
- 2,4,5-Trichloro-2,5-cyclohexadiene-1-ol <=> 2,5-Dichloro-2,5-cyclohexadiene-1,4-diol. 2,4,5-Trichloro-2,5-cyclohexadiene-1-ol + H2O <=> 2,5-Dichloro-2,5-cyclohexadiene-1,4-diol + Hydrochloric acid (R05370, EC 3.8.1.5). Catalysed by haloalkane dehalogenase: BFS30_21575.
- Benzoylacetyl-CoA <=> Benzoyl-CoA. Benzoylacetyl-CoA + CoA <=> Benzoyl-CoA + Acetyl-CoA (R05506, EC 2.3.1.16). Catalysed by acetyl-CoA acyltransferase: BFS30_07575.
- cis-2-Chloro-4-carboxymethylenebut-2-en-1,4-olide <=> 2-Chloromaleylacetate. cis-2-Chloro-4-carboxymethylenebut-2-en-1,4-olide + H2O <=> 2-Chloromaleylacetate (R05511, EC 3.1.1.45). Catalysed by carboxymethylenebutenolidase: BFS30_23595.
- trans-4-Carboxymethylenebut-2-en-4-olide <=> 2-Maleylacetate. trans-4-Carboxymethylenebut-2-en-4-olide + H2O <=> 2-Maleylacetate (R06838, EC 3.1.1.45). Catalysed by carboxymethylenebutenolidase: BFS30_23595.
- D-Mannonate <=> 2-Dehydro-3-deoxy-D-gluconate. D-Mannonate <=> 2-Dehydro-3-deoxy-D-gluconate + H2O (R05606, EC 4.2.1.8). Catalysed by mannonate dehydratase: BFS30_23000.
- 2,5-Dichloro-carboxymethylenebut-2-en-4-olide <=> 2,5-Dichloro-4-oxohex-2-enedioate. 2,5-Dichloro-carboxymethylenebut-2-en-4-olide + H2O <=> 2,5-Dichloro-4-oxohex-2-enedioate (R06835, EC 3.1.1.45). Catalysed by carboxymethylenebutenolidase: BFS30_23595.
- 1-Hydroxymethylnaphthalene <=> 1-Naphthaldehyde. 1-Hydroxymethylnaphthalene + NAD+ <=> 1-Naphthaldehyde + NADH + H+ (R06917, EC 1.1.1.1). Catalysed by S-(hydroxymethyl)glutathione dehydrogenase / alcohol dehydrogenase: BFS30_22320.
- (2-Naphthyl)methanol <=> 2-Naphthaldehyde. (2-Naphthyl)methanol + NAD+ <=> 2-Naphthaldehyde + NADH + H+ (R06927, EC 1.1.1.1). Catalysed by S-(hydroxymethyl)glutathione dehydrogenase / alcohol dehydrogenase: BFS30_22320.
- beta-1,2,3,4,5,6-Hexachlorocyclohexane <=> beta-2,3,4,5,6-Pentachlorocyclohexanol. beta-1,2,3,4,5,6-Hexachlorocyclohexane + H2O <=> beta-2,3,4,5,6-Pentachlorocyclohexanol + Hydrochloric acid (R07669, EC 3.8.1.5). Catalysed by haloalkane dehalogenase: BFS30_21575.
- beta-2,3,4,5,6-Pentachlorocyclohexanol <=> beta-2,3,5,6-Tetrachloro-1,4-cyclohexanediol. beta-2,3,4,5,6-Pentachlorocyclohexanol + H2O <=> beta-2,3,5,6-Tetrachloro-1,4-cyclohexanediol + Hydrochloric acid (R07670, EC 3.8.1.5). Catalysed by haloalkane dehalogenase: BFS30_21575.
- 5-Fluoromuconolactone <=> 2-Maleylacetate. 5-Fluoromuconolactone + H2O <=> 2-Maleylacetate + Hydrofluoric acid (R08120, EC 3.1.1.45). Catalysed by carboxymethylenebutenolidase: BFS30_23595.
- 4-Fluoromuconolactone <=> 2-Maleylacetate. 4-Fluoromuconolactone + H2O <=> 2-Maleylacetate + Hydrofluoric acid (R08121, EC 3.1.1.45). Catalysed by carboxymethylenebutenolidase: BFS30_23595.
- L-Fucose <=> L-Fucono-1,5-lactone. L-Fucose + NAD+ <=> L-Fucono-1,5-lactone + NADH + H+ (R08926, EC 1.1.1.122). Catalysed by D-threo-aldose 1-dehydrogenase: BFS30_15100.
- L-Fucono-1,5-lactone <=> L-Fuconate. L-Fucono-1,5-lactone + H2O <=> L-Fuconate (R10689, EC 3.1.1.120). Catalysed by L-fucono-1,5-lactonase: BFS30_06750.
- L-Fuconate <=> 2-Dehydro-3-deoxy-L-fuconate. L-Fuconate <=> 2-Dehydro-3-deoxy-L-fuconate + H2O (R03688, EC 4.2.1.68). Catalysed by L-fuconate dehydratase: BFS30_15295.
- 2,3,5-Trichlorodienelactone <=> 2,3,5-Trichloromaleylacetate. 2,3,5-Trichlorodienelactone + H2O <=> 2,3,5-Trichloromaleylacetate (R09136, EC 3.1.1.45). Catalysed by carboxymethylenebutenolidase: BFS30_23595.
- 3-Chloro-2-methyldienelactone <=> 3-Chloro-2-methylmaleylacetate. 3-Chloro-2-methyldienelactone + H2O <=> 3-Chloro-2-methylmaleylacetate (R09220, EC 3.1.1.45). Catalysed by carboxymethylenebutenolidase: BFS30_23595.
- 2-Chloro-5-methyl-cis-dienelactone <=> 2-Chloro-5-methylmaleylacetate. 2-Chloro-5-methyl-cis-dienelactone + H2O <=> 2-Chloro-5-methylmaleylacetate (R09222, EC 3.1.1.45). Catalysed by carboxymethylenebutenolidase: BFS30_23595.
- 1D-chiro-Inositol <=> 1-Keto-D-chiro-inositol. 1D-chiro-Inositol + NAD+ <=> 1-Keto-D-chiro-inositol + NADH + H+ (R09951, EC 1.1.1.369). Catalysed by myo-inositol 2-dehydrogenase / D-chiro-inositol 1-dehydrogenase: BFS30_14510.
- beta-L-Fucopyranose <=> L-Fucono-1,5-lactone. beta-L-Fucopyranose + NADP+ <=> L-Fucono-1,5-lactone + NADPH + H+ (R13105, EC 1.1.1.435). Catalysed by L-fucose dehydrogenase: BFS30_06755.
- 3,24-Dioxocholest-4-en-26-oyl-CoA <=> 3-Oxochol-4-en-24-oyl-CoA. 3,24-Dioxocholest-4-en-26-oyl-CoA + CoA <=> 3-Oxochol-4-en-24-oyl-CoA + Propanoyl-CoA (R13467, EC 2.3.1.16). Catalysed by acetyl-CoA acyltransferase: BFS30_07575.
- 3,22-Dioxochol-4-en-24-oyl-CoA <=> 3-Oxopregnene-20-carboxyl-CoA. 3,22-Dioxochol-4-en-24-oyl-CoA + CoA <=> 3-Oxopregnene-20-carboxyl-CoA + Acetyl-CoA (R13471, EC 2.3.1.16). Catalysed by acetyl-CoA acyltransferase: BFS30_07575.
- 3-[(3aS,4S,5R,7aS)-5-Hydroxy-7a-methyl-1-oxooctahydro-1H-inden-4-yl]-3-oxopropanoyl-CoA <=> (3aS,4S,5R,7aS)-5-Hydroxy-7a-methyl-1-oxooctahydro-1H-indene-4-carboxyl-CoA + Acetyl-CoA. 3-[(3aS,4S,5R,7aS)-5-Hydroxy-7a-methyl-1-oxooctahydro-1H-inden-4-yl]-3-oxopropanoyl-CoA + CoA <=> (3aS,4S,5R,7aS)-5-Hydroxy-7a-methyl-1-oxooctahydro-1H-indene-4-carboxyl-CoA + Acetyl-CoA (R13479, EC 2.3.1.16). Catalysed by acetyl-CoA acyltransferase: BFS30_07575.
- 9-Carboxy-6-methyl-3,7-dioxononanoyl-CoA <=> 7-Carboxy-4-methyl-5-oxoheptanoyl-CoA. 9-Carboxy-6-methyl-3,7-dioxononanoyl-CoA + CoA <=> 7-Carboxy-4-methyl-5-oxoheptanoyl-CoA + Acetyl-CoA (R13483, EC 2.3.1.16). Catalysed by acetyl-CoA acyltransferase: BFS30_07575.

Other genes on the map:
- BFS30_17530: 5-dehydro-4-deoxy-D-glucuronate isomerase [K01815; EC 5.3.1.17]
- BFS30_06210: ferredoxin [K04755]
- BFS30_14755: ferredoxin [K04755]
- BFS30_00310: cupin [K26933; EC 4.2.99.25]
- BFS30_23110: cupin [K26933; EC 4.2.99.25]

Modules complete in this genome:
- Formaldehyde assimilation, ribulose monophosphate pathway (M00345)
- Pentose phosphate pathway (Pentose phosphate cycle) (M00004)
- Pentose phosphate pathway, oxidative phase, glucose-6P => ribulose-5P (M00006)
- Pentose phosphate pathway, non-oxidative phase, fructose-6P => ribose-5P (M00007)
- Assimilatory sulfate reduction, sulfate => H2S (M00176)
- Pentose phosphate pathway, archaea, fructose-6P => ribose-5P (M00580)
- CAM (Crassulacean acid metabolism), dark (M00168)

Related pathways:
- Glycolysis / Gluconeogenesis; Citrate cycle (TCA cycle); Pentose phosphate pathway; Fructose and mannose metabolism; Ascorbate and aldarate metabolism; Purine metabolism; Glycine, serine and threonine metabolism; Lysine biosynthesis; Lysine degradation; Tyrosine metabolism; Phenylalanine metabolism; Chlorocyclohexane and chlorobenzene degradation; Benzoate degradation; Fluorobenzoate degradation; Phosphonate and phosphinate metabolism; Inositol phosphate metabolism; Pyruvate metabolism; Toluene degradation; Chloroalkane and chloroalkene degradation; Naphthalene degradation; Aminobenzoate degradation; Glyoxylate and dicarboxylate metabolism; Styrene degradation; Methane metabolism; Carbon fixation by Calvin cycle; Other carbon fixation pathways; Vitamin B6 metabolism; Nicotinate and nicotinamide metabolism; Pinene, camphor and geraniol degradation; Nitrogen metabolism; Sulfur metabolism
